AGORA2 Klebsiella sp 4 1 44FAA: Butanoate metabolism
Organism: Klebsiella sp 4 1 44FAA
12 reactions and 13 genes.
Reactions are grouped by the subsystem they have in other AGORA2 strains.

- Acetoacetyl-CoA + Acetate <=> Acetoacetate + Acetyl-CoA in the cytoplasm. Acetyl-CoA:acetoacetyl-CoA transferase, reversible (EC 2.8.3.8), encoded by HMPREF1024_RS10380 and HMPREF1024_RS10380. MetaNetX MNXR340.
- (R)-3-hydroxybutyrate + Nicotinamide adenine dinucleotide <=> Acetoacetate + proton + Nicotinamide adenine dinucleotide - reduced in the cytoplasm. (R)-3-Hydroxybutanoate:NAD+ oxidoreductase (EC 1.1.1.30), encoded by HMPREF1024_RS22125. MetaNetX MNXR943.
- (R)-Acetoin + Coenzyme A + Nicotinamide adenine dinucleotide <=> Acetaldehyde + Acetyl-CoA + proton + Nicotinamide adenine dinucleotide - reduced in the cytoplasm. acetoin dehydrogenase complex (EC 2.3.1.190), no gene assigned. MetaNetX MNXR9077.
- Acetate + Butanoyl-CoA <=> Acetyl-CoA + Butyrate in the cytoplasm. Acetyl-CoA:butyrate-CoA transferase, reversible (EC 2.8.3.8), encoded by HMPREF1024_RS10380 and HMPREF1024_RS10380. MetaNetX MNXR980.
- (S)-2-Acetolactate + proton => (R)-Acetoin + Carbon dioxide in the cytoplasm. acetolactate decarboxylase (EC 4.1.1.5), encoded by HMPREF1024_RS22135. MetaNetX MNXR79588.
- R R 2 3 Butanediol + Nicotinamide adenine dinucleotide <=> (R)-Acetoin + proton + Nicotinamide adenine dinucleotide - reduced in the cytoplasm. R R butanediol dehydrogenase (EC 1.1.1.4), encoded by HMPREF1024_RS22145. MetaNetX MNXR79587.
- crotonoyl-CoA(4-) + proton + Nicotinamide adenine dinucleotide - reduced <=> Butanoyl-CoA + Nicotinamide adenine dinucleotide in the cytoplasm. acyl-CoA dehydrogenase (butanoyl-CoA) (EC 1.3.8.1), encoded by HMPREF1024_RS01975 or HMPREF1024_RS22385. MetaNetX MNXR410.
- D-Malate + Nicotinamide adenine dinucleotide => Carbon dioxide + Nicotinamide adenine dinucleotide - reduced + Pyruvate in the cytoplasm. malate decarboxylating oxidoreductase (decarboxylating) (EC 1.1.1.83), encoded by HMPREF1024_RS08635 and HMPREF1024_RS08635. MetaNetX MNXR3382.
- Acetoacetyl-CoA + proton + Nicotinamide adenine dinucleotide phosphate - reduced => (S)-3-hydroxybutanoyl-CoA(4-) + Nicotinamide adenine dinucleotide phosphate in the cytoplasm. acetoacetyl-CoA reductase reversible, encoded by HMPREF1024_RS22115.
- (S)-3-hydroxybutanoyl-CoA(4-) <=> (R)-3-hydroxybutanoyl-CoA(4-) in the cytoplasm. (S)-3-Hydroxybutanoyl-coa[c] 3-epimerase (EC 5.1.2.3), encoded by HMPREF1024_RS25290 or HMPREF1024_RS02215. MetaNetX MNXR6494.
- Water + Nicotinamide adenine dinucleotide + Succinic semialdehyde <=> 2 proton + Nicotinamide adenine dinucleotide - reduced + Succinate in the cytoplasm. succinate-semialdehyde dehydrogenase (NAD), reversible (EC 1.2.1.16, 1.2.1.24), encoded by HMPREF1024_RS10065 or HMPREF1024_RS08140. MetaNetX MNXR4909.
- Water + Nicotinamide adenine dinucleotide phosphate + Succinic semialdehyde <=> 2 proton + Nicotinamide adenine dinucleotide phosphate - reduced + Succinate in the cytoplasm. succinate-semialdehyde dehydrogenase (NADP), reversible (EC 1.2.1.16), encoded by HMPREF1024_RS02080. MetaNetX MNXR4910.